# Triacylglycerol Degradation TG(18:3(9Z,12Z,15Z)/18:3(9Z,12Z,15Z)/18:0) (SMP0013402, PW014266)

Organism: Arabidopsis thaliana
Category: Metabolite Pathway / Metabolic

## Description
In higher plants, the primary seed storage reserve is triacylglycerol rather than carbohydrates. Thus, triacylglycerol degradation is an important pathway from which plants obtain energy for growth. First, triacylglycerol lipase, an enzyme localized to the oil body (storage vacuole) membrane, catalyzes the conversion of a triglyceride into a 1,2-diglyceride. Second, the predicted enzyme diglyceride lipase (coloured orange in the image) is theorized to catalyze the conversion of a 1,2-diglyceride iinto a 2-acylglycerol. Third, a 2-acylglycerol is spontaneously converted into a 1-monoglyceride. Fourth, acylhydrolase catalyzes the conversion of a 1-monoglyceride into glycerol. Fifth, glycerol kinase catalyzes the conversion of glycerol into glycerol 3-phosphate. Sixth, glycerol-3-phosphate dehydrogenase (coloured dark green in the image), localized to the mitochondrial inner membrane, catalyzes the conversion of glycerol 3-phosphate into glycerone phosphate.

## Steps
1. Water + TG(18:3(9Z,12Z,15Z)/18:3(9Z,12Z,15Z)/18:0) => Stearic acid + Hydrogen Ion + DG(18:3(9Z,12Z,15Z)/18:3(9Z,12Z,15Z)/0:0); enzyme: triacylglycerol lipase (SDP1); EC 3.1.1.3
2. Water + DG(18:3(9Z,12Z,15Z)/18:3(9Z,12Z,15Z)/0:0) => Alpha-Linolenic acid + MG(0:0/18:3(9Z,12Z,15Z)/0:0) + Hydrogen Ion; enzyme: diglyceride lipase (?); EC 3.1.1.34/3.1.1.79
3. MG(0:0/18:3(9Z,12Z,15Z)/0:0) => MG(18:3(9Z,12Z,15Z)/0:0/0:0); spontaneous
4. Water + MG(18:3(9Z,12Z,15Z)/0:0/0:0) => Glycerol + Alpha-Linolenic acid + Hydrogen Ion; enzyme: acylhydrolase (DSEL); EC 3.1.1.23
5. Glycerol + Adenosine triphosphate <=> Adenosine diphosphate + Hydrogen Ion + Glycerol 3-phosphate; enzyme: glycerol kinase (NHO1); EC 2.7.1.30
6. Transport: Glycerol 3-phosphate [Cytosol] => Glycerol 3-phosphate [Mitochondrial Inner Membrane]; transporter: glycerol 3-phosphate transporter (?)
7. Glycerol 3-phosphate + an electron-transfer quinone => Glycerone phosphate + electron-transfer quinol; enzyme: glycerol-3-phosphate dehydrogenase (SDP6); EC 1.1.5.3

## Linked pathways
diacylglycerol and triacylglycerol biosynthesis via TG(18:3(9Z,12Z,15Z)/18:3(9Z,12Z,15Z)/18:0)

## Proteins
glycerol kinase (NHO1, Q9M8L4); acylhydrolase (DSEL, O49523); glycerol 3-phosphate transporter (?, Z0Z000); glycerol-3-phosphate dehydrogenase (SDP6, Q9SS48); diglyceride lipase (?, Z0Z000); triacylglycerol lipase (SDP1, Q9LZA6)

## Metabolites
Adenosine diphosphate; Adenosine triphosphate; Alpha-Linolenic acid; DG(18:3(9Z,12Z,15Z)/18:3(9Z,12Z,15Z)/0:0); Glycerol; Glycerol 3-phosphate; Glycerone phosphate; Hydrogen Ion; MG(0:0/18:3(9Z,12Z,15Z)/0:0); MG(18:3(9Z,12Z,15Z)/0:0/0:0); Stearic acid; TG(18:3(9Z,12Z,15Z)/18:3(9Z,12Z,15Z)/18:0); Water; an electron-transfer quinone; electron-transfer quinol

## References
PMID 22303259, PMID 21477884, PMID 14756771, PMID 12586344, PMID 11130712, PMID 27862469, PMID 11130713